Arachidonic acid metabolism in Homo sapiens
Subsystem of blankName (saracardoso/Metabolic_Models), a genome-scale metabolic model of Homo sapiens. It holds 118 reactions and 107 genes.

1. MAR00931, EC 1.14.14.1
   arachidonate + H+ + NADPH + O2 => 7-HETE + H2O + NADP+  (cytosol)
   Genes: CYP3A43 or CYP2D6 or CYP3A5 or CYP2C18 or CYP2E1 or CYP2J2 or CYP19A1 or CYP1B1 or CYP2C9 or CYP2C8 or CYP1A1 or CYP1A2 or CYP4B1 or CYP2U1 or CYP3A4 or CYP3A7 or CYP2C19 or CYP2S1 or CYP4F11 or CYP4Z1 or CYP4F12 or CYP4X1 or CYP4F8 or CYP2B6 or CYP2F1 or CYP2A13 or CYP2A7 or CYP2A6 or CYP3A7-CYP3A51P

2. MAR00932, EC 1.14.14.1
   arachidonate + H+ + NADPH + O2 => 8-HETE + H2O + NADP+  (cytosol)
   Genes: CYP3A43 or CYP2D6 or CYP3A5 or CYP2C18 or CYP2E1 or CYP2J2 or CYP19A1 or CYP1B1 or CYP2C9 or CYP2C8 or CYP1A1 or CYP1A2 or CYP4B1 or CYP2U1 or CYP3A4 or CYP3A7 or CYP2C19 or CYP2S1 or CYP4F11 or CYP4Z1 or CYP4F12 or CYP4X1 or CYP4F8 or CYP2B6 or CYP2F1 or CYP2A13 or CYP2A7 or CYP2A6 or CYP3A7-CYP3A51P

3. MAR00933, EC 1.14.14.1
   arachidonate + H+ + NADPH + O2 => 9-HETE + H2O + NADP+  (cytosol)
   Genes: CYP3A43 or CYP2D6 or CYP3A5 or CYP2C18 or CYP2E1 or CYP2J2 or CYP19A1 or CYP1B1 or CYP2C9 or CYP2C8 or CYP1A1 or CYP1A2 or CYP4B1 or CYP2U1 or CYP3A4 or CYP3A7 or CYP2C19 or CYP2S1 or CYP4F11 or CYP4Z1 or CYP4F12 or CYP4X1 or CYP4F8 or CYP2B6 or CYP2F1 or CYP2A13 or CYP2A7 or CYP2A6 or CYP3A7-CYP3A51P

4. MAR00934, EC 1.14.14.1
   arachidonate + H+ + NADPH + O2 => 10-HETE + H2O + NADP+  (cytosol)
   Genes: CYP3A43 or CYP2D6 or CYP3A5 or CYP2C18 or CYP2E1 or CYP2J2 or CYP19A1 or CYP1B1 or CYP2C9 or CYP2C8 or CYP1A1 or CYP1A2 or CYP4B1 or CYP2U1 or CYP3A4 or CYP3A7 or CYP2C19 or CYP2S1 or CYP4F11 or CYP4Z1 or CYP4F12 or CYP4X1 or CYP4F8 or CYP2B6 or CYP2F1 or CYP2A13 or CYP2A7 or CYP2A6 or CYP3A7-CYP3A51P

5. MAR00935, EC 1.14.14.1
   arachidonate + H+ + NADPH + O2 => 11-HETE + H2O + NADP+  (cytosol)
   Genes: CYP3A43 or CYP2D6 or CYP3A5 or CYP2C18 or CYP2E1 or CYP2J2 or CYP19A1 or CYP1B1 or CYP2C9 or CYP2C8 or CYP1A1 or CYP1A2 or CYP4B1 or CYP2U1 or CYP3A4 or CYP3A7 or CYP2C19 or CYP2S1 or CYP4F11 or CYP4Z1 or CYP4F12 or CYP4X1 or CYP4F8 or CYP2B6 or CYP2F1 or CYP2A13 or CYP2A7 or CYP2A6 or CYP3A7-CYP3A51P

6. MAR00936, EC 1.14.14.1
   arachidonate + H+ + NADPH + O2 => 13-HETE + H2O + NADP+  (cytosol)
   Genes: CYP3A43 or CYP2D6 or CYP3A5 or CYP2C18 or CYP2E1 or CYP2J2 or CYP19A1 or CYP1B1 or CYP2C9 or CYP2C8 or CYP1A1 or CYP1A2 or CYP4B1 or CYP2U1 or CYP3A4 or CYP3A7 or CYP2C19 or CYP2S1 or CYP4F11 or CYP4Z1 or CYP4F12 or CYP4X1 or CYP4F8 or CYP2B6 or CYP2F1 or CYP2A13 or CYP2A7 or CYP2A6 or CYP3A7-CYP3A51P

7. MAR00937, EC 1.14.14.1
   arachidonate + H+ + NADPH + O2 => 16(R)-HETE + H2O + NADP+  (cytosol)
   Genes: CYP3A43 or CYP2D6 or CYP3A5 or CYP2C18 or CYP2E1 or CYP2J2 or CYP19A1 or CYP1B1 or CYP2C9 or CYP2C8 or CYP1A1 or CYP1A2 or CYP4B1 or CYP2U1 or CYP3A4 or CYP3A7 or CYP2C19 or CYP2S1 or CYP4F11 or CYP4Z1 or CYP4F12 or CYP4X1 or CYP4F8 or CYP2B6 or CYP2F1 or CYP2A13 or CYP2A7 or CYP2A6
   KEGG R07054; MetaNetX MNXR110764

8. MAR00938, EC 1.14.14.1
   arachidonate + H+ + NADPH + O2 => 17-HETE + H2O + NADP+  (cytosol)
   Genes: CYP3A43 or CYP2D6 or CYP3A5 or CYP2C18 or CYP2E1 or CYP2J2 or CYP19A1 or CYP1B1 or CYP2C9 or CYP2C8 or CYP1A1 or CYP1A2 or CYP4B1 or CYP2U1 or CYP3A4 or CYP3A7 or CYP2C19 or CYP2S1 or CYP4F11 or CYP4Z1 or CYP4F12 or CYP4X1 or CYP4F8 or CYP2B6 or CYP2F1 or CYP2A13 or CYP2A7 or CYP2A6 or CYP3A7-CYP3A51P

9. MAR00939, EC 1.14.14.1
   arachidonate + H+ + NADPH + O2 => 18-HETE + H2O + NADP+  (cytosol)
   Genes: CYP3A43 or CYP2D6 or CYP3A5 or CYP2C18 or CYP2E1 or CYP2J2 or CYP19A1 or CYP1B1 or CYP2C9 or CYP2C8 or CYP1A1 or CYP1A2 or CYP4B1 or CYP2U1 or CYP3A4 or CYP3A7 or CYP2C19 or CYP2S1 or CYP4F11 or CYP4Z1 or CYP4F12 or CYP4X1 or CYP4F8 or CYP2B6 or CYP2F1 or CYP2A13 or CYP2A7 or CYP2A6 or CYP3A7-CYP3A51P

10. MAR00940, EC 1.14.14.1
   arachidonate + H+ + NADPH + O2 => 19(S)-HETE + H2O + NADP+  (cytosol)
   Genes: CYP3A43 or CYP2D6 or CYP3A5 or CYP2C18 or CYP2E1 or CYP2J2 or CYP19A1 or CYP1B1 or CYP2C9 or CYP2C8 or CYP1A1 or CYP1A2 or CYP4B1 or CYP2U1 or CYP3A4 or CYP3A7 or CYP2C19 or CYP2S1 or CYP4F11 or CYP4Z1 or CYP4F12 or CYP4X1 or CYP4F8 or CYP2B6 or CYP2F1 or CYP2A13 or CYP2A7 or CYP2A6
   KEGG R07046; MetaNetX MNXR110756

11. MAR00941, EC 1.14.15.3
   arachidonate + H+ + NADPH + O2 => 20-hydroxy-arachidonate + H2O + NADP+  (cytosol)
   Genes: CYP4A22 or CYP4A11
   KEGG R07041; MetaNetX MNXR110751 Closed in the default model.

12. MAR00942, EC 1.14.14.1
   arachidonate + H+ + NADPH + O2 => 5,6-EET + H2O + NADP+  (cytosol)
   Genes: CYP3A43 or CYP2D6 or CYP3A5 or CYP2C18 or CYP2E1 or CYP2J2 or CYP19A1 or CYP1B1 or CYP2C9 or CYP2C8 or CYP1A1 or CYP1A2 or CYP4B1 or CYP2U1 or CYP3A4 or CYP3A7 or CYP2C19 or CYP2S1 or CYP4F11 or CYP4Z1 or CYP4F12 or CYP4X1 or CYP4F8 or CYP2B6 or CYP2F1 or CYP2A13 or CYP2A7 or CYP2A6
   KEGG R07052; MetaNetX MNXR110762 Closed in the default model.

13. MAR00945, EC 3.3.2.9, 3.3.2.10
   5,6-EET + H2O => 5,6-DHET  (cytosol)
   Genes: EPHX2 or EPHX1
   KEGG R07111; MetaNetX MNXR110819

14. MAR00943, EC 1.14.14.1
   arachidonate + FADH2 + O2 => 5,6-EET + FAD + H2O  (cytosol)
   Genes: CYP3A43 or CYP2D6 or CYP3A5 or CYP2C18 or CYP2E1 or CYP2J2 or CYP19A1 or CYP1B1 or CYP2C9 or CYP2C8 or CYP1A1 or CYP1A2 or CYP4B1 or CYP2U1 or CYP3A4 or CYP3A7 or CYP2C19 or CYP2S1 or CYP4F11 or CYP4Z1 or CYP4F12 or CYP4X1 or CYP4F8 or CYP2B6 or CYP2F1 or CYP2A13 or CYP2A7 or CYP2A6 or CYP3A7-CYP3A51P
   Evidence: PMID 8651708
   MetaNetX MNXR103862 Closed in the default model.

15. MAR00944, EC 1.14.14.1
   arachidonate + FADH2 + O2 => 5,6-EET + FAD + H2O  (endoplasmic reticulum)
   Genes: CYP3A43 or CYP2D6 or CYP3A5 or CYP2C18 or CYP2E1 or CYP2J2 or CYP19A1 or CYP1B1 or CYP2C9 or CYP2C8 or CYP1A1 or CYP1A2 or CYP4B1 or CYP2U1 or CYP3A4 or CYP3A7 or CYP2C19 or CYP2S1 or CYP4F11 or CYP4Z1 or CYP4F12 or CYP4X1 or CYP4F8 or CYP2B6 or CYP2F1 or CYP2A13 or CYP2A7 or CYP2A6 or CYP3A7-CYP3A51P
   Evidence: PMID 8651708
   MetaNetX MNXR103862

16. MAR00946, EC 1.14.14.1
   arachidonate + H+ + NADPH + O2 => 8,9-EET + H2O + NADP+  (cytosol)
   Genes: CYP3A43 or CYP2D6 or CYP3A5 or CYP2C18 or CYP2E1 or CYP2J2 or CYP19A1 or CYP1B1 or CYP2C9 or CYP2C8 or CYP1A1 or CYP1A2 or CYP4B1 or CYP2U1 or CYP3A4 or CYP3A7 or CYP2C19 or CYP2S1 or CYP4F11 or CYP4Z1 or CYP4F12 or CYP4X1 or CYP4F8 or CYP2B6 or CYP2F1 or CYP2A13 or CYP2A7 or CYP2A6
   KEGG R07051; MetaNetX MNXR110761 Closed in the default model.

17. MAR00949, EC 3.3.2.9, 3.3.2.10
   8,9-EET + H2O => 8,9-DHET  (cytosol)
   Genes: EPHX2 or EPHX1
   KEGG R07110; MetaNetX MNXR110818

18. MAR00947, EC 1.14.14.1
   arachidonate + FADH2 + O2 => 8,9-EET + FAD + H2O  (cytosol)
   Genes: CYP3A43 or CYP2D6 or CYP3A5 or CYP2C18 or CYP2E1 or CYP2J2 or CYP19A1 or CYP1B1 or CYP2C9 or CYP2C8 or CYP1A1 or CYP1A2 or CYP4B1 or CYP2U1 or CYP3A4 or CYP3A7 or CYP2C19 or CYP2S1 or CYP4F11 or CYP4Z1 or CYP4F12 or CYP4X1 or CYP4F8 or CYP2B6 or CYP2F1 or CYP2A13 or CYP2A7 or CYP2A6 or CYP3A7-CYP3A51P
   Evidence: PMID 8651708
   MetaNetX MNXR103864 Closed in the default model.

19. MAR00948, EC 1.14.14.1
   arachidonate + FADH2 + O2 => 8,9-EET + FAD + H2O  (endoplasmic reticulum)
   Genes: CYP3A43 or CYP2D6 or CYP3A5 or CYP2C18 or CYP2E1 or CYP2J2 or CYP19A1 or CYP1B1 or CYP2C9 or CYP2C8 or CYP1A1 or CYP1A2 or CYP4B1 or CYP2U1 or CYP3A4 or CYP3A7 or CYP2C19 or CYP2S1 or CYP4F11 or CYP4Z1 or CYP4F12 or CYP4X1 or CYP4F8 or CYP2B6 or CYP2F1 or CYP2A13 or CYP2A7 or CYP2A6 or CYP3A7-CYP3A51P
   Evidence: PMID 8651708
   MetaNetX MNXR103864

20. MAR00950, EC 1.14.14.1
   arachidonate + H+ + NADPH + O2 => 11,12-EET + H2O + NADP+  (cytosol)
   Genes: CYP3A43 or CYP2D6 or CYP3A5 or CYP2C18 or CYP2E1 or CYP2J2 or CYP19A1 or CYP1B1 or CYP2C9 or CYP2C8 or CYP1A1 or CYP1A2 or CYP4B1 or CYP2U1 or CYP3A4 or CYP3A7 or CYP2C19 or CYP2S1 or CYP4F11 or CYP4Z1 or CYP4F12 or CYP4X1 or CYP4F8 or CYP2B6 or CYP2F1 or CYP2A13 or CYP2A7 or CYP2A6
   KEGG R07050; MetaNetX MNXR110760 Closed in the default model.

21. MAR00953, EC 3.3.2.9, 3.3.2.10
   11,12-EET + H2O => 11,12-DHET  (cytosol)
   Genes: EPHX2 or EPHX1
   KEGG R07109; MetaNetX MNXR110817

22. MAR01065, EC 1.1.1.35, 1.3.3.6, 2.3.1.154, 2.3.1.16, 3.1.2.2, 4.2.1.17, 5.1.99.4, 6.2.1.-
   11,12-EET + ATP + CoA + 2 H2O + NAD+ + O2 => 9,10-epoxy-(6Z,12Z)-octadecadienoic acid + acetyl-CoA + AMP + H2O2 + NADH + PPi  (cytosol)
   Genes: ACAA1 or HSD17B10 or HADHA or ACOX3 or ACOT7 or ACOT8 or ACOT2 or ECHS1 or SLC27A1 or HSD17B4 or BAAT or HADHB or HADH or SLC27A2 or SLC27A3 or AASDH or ACOX1 or ACSF2 or SLC27A4 or ACAA2 or ACSF3 or ACOT4 or ACOT1 or AMACR

23. MAR01066, EC 1.1.1.35, 1.3.3.6, 2.3.1.154, 2.3.1.16, 3.1.2.2, 4.2.1.17, 5.1.99.4, 6.2.1.-
   9,10-epoxy-(6Z,12Z)-octadecadienoic acid + ATP + CoA + 2 H2O + NAD+ + O2 => 7,8-epoxy-(4Z,10Z)-hexadecadienoic acid + acetyl-CoA + AMP + 2 H+ + H2O2 + NADH + PPi  (cytosol)
   Genes: ACAA1 or HSD17B10 or HADHA or ACOX3 or ACOT7 or ACOT8 or ACOT2 or ECHS1 or SLC27A1 or HSD17B4 or BAAT or HADHB or HADH or SLC27A2 or SLC27A3 or AASDH or ACOX1 or ACSF2 or SLC27A4 or ACAA2 or ACSF3 or ACOT4 or ACOT1 or AMACR

24. MAR01067, EC 1.1.1.35, 1.3.3.6, 2.3.1.154, 2.3.1.16, 3.1.2.2, 4.2.1.17, 5.1.99.4, 6.2.1.-
   7,8-epoxy-(4Z,10Z)-hexadecadienoic acid + ATP + CoA + 2 H2O + NAD+ + O2 => 5,6-epoxy-(8Z)-tetradecenoic acid + acetyl-CoA + AMP + H2O2 + NADH + PPi  (cytosol)
   Genes: ACAA1 or HSD17B10 or HADHA or ACOX3 or ACOT7 or ACOT8 or ACOT2 or ECHS1 or SLC27A1 or HSD17B4 or BAAT or HADHB or HADH or SLC27A2 or SLC27A3 or AASDH or ACOX1 or ACSF2 or SLC27A4 or ACAA2 or ACSF3 or ACOT4 or ACOT1 or AMACR

25. MAR00951, EC 1.14.14.1
   arachidonate + FADH2 + O2 => 11,12-EET + FAD + H2O  (cytosol)
   Genes: CYP3A43 or CYP2D6 or CYP3A5 or CYP2C18 or CYP2E1 or CYP2J2 or CYP19A1 or CYP1B1 or CYP2C9 or CYP2C8 or CYP1A1 or CYP1A2 or CYP4B1 or CYP2U1 or CYP3A4 or CYP3A7 or CYP2C19 or CYP2S1 or CYP4F11 or CYP4Z1 or CYP4F12 or CYP4X1 or CYP4F8 or CYP2B6 or CYP2F1 or CYP2A13 or CYP2A7 or CYP2A6 or CYP3A7-CYP3A51P
   Evidence: PMID 8651708
   MetaNetX MNXR103863 Closed in the default model.

26. MAR00954, EC 1.14.14.1
   arachidonate + H+ + NADPH + O2 => 14,15-EET + H2O + NADP+  (cytosol)
   Genes: CYP3A43 or CYP2D6 or CYP3A5 or CYP2C18 or CYP2E1 or CYP2J2 or CYP19A1 or CYP1B1 or CYP2C9 or CYP2C8 or CYP1A1 or CYP1A2 or CYP4B1 or CYP2U1 or CYP3A4 or CYP3A7 or CYP2C19 or CYP2S1 or CYP4F11 or CYP4Z1 or CYP4F12 or CYP4X1 or CYP4F8 or CYP2B6 or CYP2F1 or CYP2A13 or CYP2A7 or CYP2A6
   KEGG R07048; MetaNetX MNXR110758 Closed in the default model.

27. MAR00957, EC 3.3.2.9, 3.3.2.10
   14,15-EET + H2O => 14,15-DHET  (cytosol)
   Genes: EPHX2 or EPHX1
   KEGG R07108; MetaNetX MNXR110816

28. MAR01068, EC 1.1.1.35, 1.3.3.6, 2.3.1.154, 2.3.1.16, 3.1.2.2, 4.2.1.17, 5.1.99.4, 6.2.1.-
   14,15-EET + ATP + CoA + 2 H2O + NAD+ + O2 => 12,13-epoxy-(6Z,9Z)-octadecadienoic acid + acetyl-CoA + AMP + H2O2 + NADH + PPi  (cytosol)
   Genes: ACAA1 or HSD17B10 or HADHA or ACOX3 or ACOT7 or ACOT8 or ACOT2 or ECHS1 or SLC27A1 or HSD17B4 or BAAT or HADHB or HADH or SLC27A2 or SLC27A3 or AASDH or ACOX1 or ACSF2 or SLC27A4 or ACAA2 or ACSF3 or ACOT4 or ACOT1 or AMACR

29. MAR01069, EC 1.1.1.35, 1.3.3.6, 2.3.1.154, 2.3.1.16, 3.1.2.2, 4.2.1.17, 5.1.99.4, 6.2.1.-
   12,13-epoxy-(6Z,9Z)-octadecadienoic acid + ATP + CoA + 2 H2O + NAD+ + O2 => 10,11-epoxy-(4Z,7Z)-hexadecadienoic acid + acetyl-CoA + AMP + 2 H+ + H2O2 + NADH + PPi  (cytosol)
   Genes: ACAA1 or HSD17B10 or HADHA or ACOX3 or ACOT7 or ACOT8 or ACOT2 or ECHS1 or SLC27A1 or HSD17B4 or BAAT or HADHB or HADH or SLC27A2 or SLC27A3 or AASDH or ACOX1 or ACSF2 or SLC27A4 or ACAA2 or ACSF3 or ACOT4 or ACOT1 or AMACR

30. MAR01070, EC 1.1.1.35, 1.3.3.6, 2.3.1.154, 2.3.1.16, 3.1.2.2, 4.2.1.17, 5.1.99.4, 6.2.1.-
   10,11-epoxy-(4Z,7Z)-hexadecadienoic acid + ATP + CoA + H+ + 2 H2O + NAD+ + O2 => 8,9-epoxy-(5Z)-tetradecenoic acid + acetyl-CoA + AMP + H2O2 + NADH + PPi  (cytosol)
   Genes: ACAA1 or HSD17B10 or HADHA or ACOX3 or ACOT7 or ACOT8 or ACOT2 or ECHS1 or SLC27A1 or HSD17B4 or BAAT or HADHB or HADH or SLC27A2 or SLC27A3 or AASDH or ACOX1 or ACSF2 or SLC27A4 or ACAA2 or ACSF3 or ACOT4 or ACOT1 or AMACR

31. MAR00955, EC 1.14.14.1
   arachidonate + FADH2 + O2 => 14,15-EET + FAD + H2O  (cytosol)
   Genes: CYP3A43 or CYP2D6 or CYP3A5 or CYP2C18 or CYP2E1 or CYP2J2 or CYP19A1 or CYP1B1 or CYP2C9 or CYP2C8 or CYP1A1 or CYP1A2 or CYP4B1 or CYP2U1 or CYP3A4 or CYP3A7 or CYP2C19 or CYP2S1 or CYP4F11 or CYP4Z1 or CYP4F12 or CYP4X1 or CYP4F8 or CYP2B6 or CYP2F1 or CYP2A13 or CYP2A7 or CYP2A6 or CYP3A7-CYP3A51P
   Evidence: PMID 8651708
   MetaNetX MNXR103865 Closed in the default model.

32. MAR00956, EC 1.14.14.1
   arachidonate + FADH2 + O2 => 14,15-EET + FAD + H2O  (endoplasmic reticulum)
   Genes: CYP3A43 or CYP2D6 or CYP3A5 or CYP2C18 or CYP2E1 or CYP2J2 or CYP19A1 or CYP1B1 or CYP2C9 or CYP2C8 or CYP1A1 or CYP1A2 or CYP4B1 or CYP2U1 or CYP3A4 or CYP3A7 or CYP2C19 or CYP2S1 or CYP4F11 or CYP4Z1 or CYP4F12 or CYP4X1 or CYP4F8 or CYP2B6 or CYP2F1 or CYP2A13 or CYP2A7 or CYP2A6 or CYP3A7-CYP3A51P
   Evidence: PMID 8651708
   MetaNetX MNXR103865

33. MAR00958, EC 1.13.11.34
   arachidonate + O2 => 5(S)-HPETE  (cytosol)
   Genes: ALOX5
   Evidence: PMID 3118366, 3164719, 3006030
   KEGG R01595; MetaNetX MNXR124874

34. MAR00959, EC 1.13.11.34
   5(S)-HPETE => H2O + leukotriene A4  (cytosol)
   Genes: ALOX5
   Evidence: PMID 3164719, 3118366, 3006030
   KEGG R03058; MetaNetX MNXR107920

35. MAR00960, EC 1.11.1.9
   5(S)-HPETE + 2 GSH => 5(S)-HETE + GSSG + H2O  (cytosol)
   Genes: GPX7 or PRDX6 or GPX8 or GPX4 or GPX2 or GPX6 or GPX3 or GPX5 or GPX1
   KEGG R07034; MetaNetX MNXR110745 Closed in the default model.

36. MAR00961, EC 1.13.11.31
   5(S)-HETE + 2 H+ + O2 => H2O + leukotriene B4  (cytosol)
   Genes: ALOX12
   Evidence: PMID 1326548, 7929234
   MetaNetX MNXR103948 Closed in the default model.

37. Carbonyl Reductase (NADPH) (MAR03886), EC 1.1.1.184
   leukotriene B4 + NADP+ <=> 5-oxo-12-HETE + H+ + NADPH  (cytosol)
   Genes: CBR1 or CBR3
   Evidence: PMID 1326548, 7929234
   MetaNetX MNXR103916

38. MAR00979
   5-oxo-12-HETE <=> 5-oxo-6-trans-LTB4  (cytosol)
   Evidence: PMID 1326548, 7929234
   MetaNetX MNXR103915

39. MAR00980, EC 1.1.1.184
   5,12-DiHETE + NADP+ <=> 5-oxo-12-HETE + H+ + NADPH  (cytosol)
   Genes: DHRS4 or CBR1 or CBR3
   Evidence: PMID 7929234, 1326548
   MetaNetX MNXR103916

40. Leukotriene-B4 20-Monooxygenase (MAR03909), EC 1.14.13.30
   H+ + leukotriene B4 + NADPH + O2 => 5,12,20-TriHETE + H2O + NADP+  (cytosol)
   Evidence: PMID 10224163, 2377602, 9837935
   MetaNetX MNXR103940 Closed in the default model.

41. MAR00969, EC 1.14.13.30
   5(S)-HETE + H+ + NADPH + O2 => 20-hydroxy-5S-HETE + H2O + NADP+  (cytosol)
   Genes: CYP4F11 or CYP4F22 or CYP4F2 or CYP4F8 or CYP4F3
   Evidence: PMID 7929234, 1326548
   MetaNetX MNXR103917

42. MAR00971, EC 1.13.11.34
   5(S)-HETE + 2 H+ + O2 => 5,15-DiHETE + H2O  (cytosol)
   Genes: ALOX5
   Evidence: PMID 1326548, 7929234
   MetaNetX MNXR103918

43. MAR00973, EC 1.1.1.184
   5(S)-HETE + NADP+ <=> 5-oxo-ETE + H+ + NADPH  (cytosol)
   Genes: DHRS4 or CBR1 or CBR3
   Evidence: PMID 1326548, 7929234
   MetaNetX MNXR103919

44. MAR00976, EC 1.13.11.31
   5-oxo-ETE + 2 H+ + O2 => 5-oxo-12-HETE + H2O  (cytosol)
   Genes: ALOX12
   Evidence: PMID 7929234, 1326548
   MetaNetX MNXR103949 Closed in the default model.

45. Arachidonate 12-Lipoxygenase (MAR03932), EC 1.13.11.31
   2 5-oxo-ETE + O2 => 2 5-oxo-12-HETE  (cytosol)
   Genes: ALOX12
   Evidence: PMID 1326548, 7929234
   MetaNetX MNXR103949

46. MAR00963, EC 1.11.1.9
   5(S)-HPETE + 2 GSH => 5(S)-HETE + GSSG + H2O  (mitochondria)
   Genes: GPX7 or PRDX6 or GPX8 or GPX4 or GPX2 or GPX6 or GPX3 or GPX5 or GPX1
   KEGG R07034; MetaNetX MNXR110745

47. MAR00964, EC 1.13.11.31
   5(S)-HETE + 2 H+ + O2 => H2O + leukotriene B4  (mitochondria)
   Genes: ALOX12
   Evidence: PMID 1326548, 7929234
   MetaNetX MNXR103948 Closed in the default model.

48. Carbonyl Reductase (NADPH) (MAR03887), EC 1.1.1.184
   leukotriene B4 + NADP+ <=> H+ + NADPH + 5-oxo-12-HETE  (mitochondria)
   Genes: DHRS4
   Evidence: PMID 1326548, 7929234
   MetaNetX MNXR103916

49. Carbonyl Reductase (NADPH) (MAR03894), EC 1.1.1.184
   5(S)-HETE + NADP+ <=> H+ + NADPH + 5-oxo-ETE  (mitochondria)
   Genes: DHRS4
   Evidence: PMID 1326548, 7929234
   MetaNetX MNXR103919

50. Arachidonate 12-Lipoxygenase (MAR03934), EC 1.13.11.31
   O2 + 2 5-oxo-ETE => 2 5-oxo-12-HETE  (mitochondria)
   Evidence: PMID 1326548, 7929234
   MetaNetX MNXR103949

51. MAR00967, EC 1.13.11.31
   5(S)-HETE + 2 H+ + O2 => H2O + leukotriene B4  (endoplasmic reticulum)
   Genes: ALOX12
   Evidence: PMID 1326548, 7929234
   MetaNetX MNXR103948 Closed in the default model.

52. MAR00981, EC 1.14.13.30
   5,12-DiHETE + H+ + NADPH + O2 => 5,12,20-TriHETE + H2O + NADP+  (cytosol)
   Genes: CYP4F11 or CYP4F22 or CYP4F2 or CYP4F8 or CYP4F3
   Evidence: PMID 9837935, 2377602, 10224163
   MetaNetX MNXR103940

53. MAR00983, EC 1.13.11.33
   arachidonate + O2 => 15(S)-HPETE  (cytosol)
   Genes: ALOX15 or ALOX15B
   KEGG R01593; MetaNetX MNXR107075 Closed in the default model.

54. MAR00991, EC 1.14.14.1
   15(S)-HPETE <=> 15H-11,12-EETA  (cytosol)
   Genes: CYP3A43 or CYP2D6 or CYP3A5 or CYP2C18 or CYP2E1 or CYP2J2 or CYP19A1 or CYP1B1 or CYP2C9 or CYP2C8 or CYP1A1 or CYP1A2 or CYP4B1 or CYP2U1 or CYP3A4 or CYP3A7 or CYP2C19 or CYP2S1 or CYP4F11 or CYP4Z1 or CYP4F12 or CYP4X1 or CYP4F8 or CYP2B6 or CYP2F1 or CYP2A13 or CYP2A7 or CYP2A6
   KEGG R07042; MetaNetX MNXR110752

55. MAR00992, EC 1.14.14.1
   11,12,15-THETA <=> 15H-11,12-EETA + H2O  (cytosol)
   Genes: CYP3A43 or CYP2D6 or CYP3A5 or CYP2C18 or CYP2E1 or CYP2J2 or CYP19A1 or CYP1B1 or CYP2C9 or CYP2C8 or CYP1A1 or CYP1A2 or CYP4B1 or CYP2U1 or CYP3A4 or CYP3A7 or CYP2C19 or CYP2S1 or CYP4F11 or CYP4Z1 or CYP4F12 or CYP4X1 or CYP4F8 or CYP2B6 or CYP2F1 or CYP2A13 or CYP2A7 or CYP2A6
   KEGG R07044; MetaNetX MNXR110754

56. MAR00993, EC 1.14.14.1
   11h-14,15-EETA <=> 15(S)-HPETE  (cytosol)
   Genes: CYP3A43 or CYP2D6 or CYP3A5 or CYP2C18 or CYP2E1 or CYP2J2 or CYP19A1 or CYP1B1 or CYP2C9 or CYP2C8 or CYP1A1 or CYP1A2 or CYP4B1 or CYP2U1 or CYP3A4 or CYP3A7 or CYP2C19 or CYP2S1 or CYP4F11 or CYP4Z1 or CYP4F12 or CYP4X1 or CYP4F8 or CYP2B6 or CYP2F1 or CYP2A13 or CYP2A7 or CYP2A6
   KEGG R07043; MetaNetX MNXR110753

57. MAR01015, EC 1.13.11.34
   15(S)-HPETE + O2 => 5,6-epoxytetraene + H2O2  (cytosol)
   Genes: ALOX5
   Evidence: PMID 9870464, 11323741
   MetaNetX MNXR103777

58. MAR01020, EC 3.3.2.9, 3.3.2.10
   5,6-epoxytetraene + H2O <=> lipoxin B4  (cytosol)
   Genes: EPHX2 or EPHX1
   Evidence: PMID 11323741, 9870464
   KEGG R07032; MetaNetX MNXR103779, MNXR110744

59. MAR01025, EC 3.3.2.9, 3.3.2.10
   5,6-epoxytetraene + H2O => lipoxin A4  (cytosol)
   Genes: EPHX2 or EPHX1
   Evidence: PMID 9870464, 11323741
   KEGG R07031; MetaNetX MNXR103780, MNXR110743 Closed in the default model.

60. MAR00985, EC 1.13.11.33
   arachidonate + O2 => 15(S)-HPETE  (nucleus)
   Genes: ALOX15 or ALOX15B
   KEGG R01593

61. MAR01011, EC 1.13.11.31
   14,15-DiHETE <=> 15(S)-HPETE  (nucleus)
   Genes: ALOX12
   Evidence: PMID 10224163
   KEGG R07043; MetaNetX MNXR103778

62. MAR01016, EC 1.13.11.34
   15(S)-HPETE + O2 => 5,6-epoxytetraene + H2O2  (nucleus)
   Genes: ALOX5
   Evidence: PMID 9870464, 11323741
   MetaNetX MNXR103777

63. MAR01021, EC 3.3.2.9, 3.3.2.10
   5,6-epoxytetraene + H2O <=> lipoxin B4  (nucleus)
   Genes: EPHX2 or EPHX1
   Evidence: PMID 11323741, 9870464
   KEGG R07032; MetaNetX MNXR103779, MNXR110744

64. MAR01026, EC 3.3.2.9, 3.3.2.10
   5,6-epoxytetraene + H2O <=> lipoxin A4  (nucleus)
   Genes: EPHX2 or EPHX1
   Evidence: PMID 9870464, 11323741
   KEGG R07031; MetaNetX MNXR110743

65. MAR00986, EC 1.13.11.33
   arachidonate + O2 => 15(S)-HPETE  (endoplasmic reticulum)
   Genes: ALOX15 or ALOX15B
   KEGG R01593

66. MAR01017, EC 1.13.11.34
   15(S)-HPETE + O2 => 5,6-epoxytetraene + H2O2  (endoplasmic reticulum)
   Genes: ALOX5
   Evidence: PMID 9870464, 11323741
   MetaNetX MNXR103777

67. MAR01022, EC 3.3.2.9, 3.3.2.10
   5,6-epoxytetraene + H2O <=> lipoxin B4  (endoplasmic reticulum)
   Genes: EPHX2 or EPHX1
   Evidence: PMID 11323741, 9870464
   KEGG R07032; MetaNetX MNXR103779, MNXR110744

68. MAR01027, EC 3.3.2.9, 3.3.2.10
   5,6-epoxytetraene + H2O <=> lipoxin A4  (endoplasmic reticulum)
   Genes: EPHX2 or EPHX1
   Evidence: PMID 9870464, 11323741
   KEGG R07031; MetaNetX MNXR103780, MNXR110743

69. MAR00994, EC 1.14.14.1
   11,14,15-THETA <=> 11h-14,15-EETA + H2O  (cytosol)
   Genes: CYP3A43 or CYP2D6 or CYP3A5 or CYP2C18 or CYP2E1 or CYP2J2 or CYP19A1 or CYP1B1 or CYP2C9 or CYP2C8 or CYP1A1 or CYP1A2 or CYP4B1 or CYP2U1 or CYP3A4 or CYP3A7 or CYP2C19 or CYP2S1 or CYP4F11 or CYP4Z1 or CYP4F12 or CYP4X1 or CYP4F8 or CYP2B6 or CYP2F1 or CYP2A13 or CYP2A7 or CYP2A6
   KEGG R07045; MetaNetX MNXR110755

70. MAR00995, EC 1.14.99.1
   arachidonate + H+ + NADPH + O2 => 15(R)-HETE + H2O + NADP+  (cytosol)
   Genes: PTGS2 or PTGS1

71. MAR00998, EC 1.13.11.34
   15(R)-HETE + O2 => (5S,6S)-epoxy-(15R)-hydroxy-ETE + H2O  (cytosol)
   Genes: ALOX5
   Evidence: PMID 11323741, 11323741, 9870464
   MetaNetX MNXR103597

72. MAR01002, EC 3.3.2.9, 3.3.2.10
   (5S,6S)-epoxy-(15R)-hydroxy-ETE + H2O <=> 15-epi-lipoxin A4  (cytosol)
   Genes: EPHX2 or EPHX1
   Evidence: PMID 11323741, 9870464, 11323741
   MetaNetX MNXR103586

73. MAR01006, EC 3.3.2.9, 3.3.2.10
   (5S,6S)-epoxy-(15R)-hydroxy-ETE + H2O <=> 15-epi-lipoxin B4  (cytosol)
   Genes: EPHX2 or EPHX1
   Evidence: PMID 11323741, 11323741, 9870464
   MetaNetX MNXR103588

74. MAR00997, EC 1.14.99.1
   arachidonate + H+ + NADPH + O2 => 15(R)-HETE + H2O + NADP+  (endoplasmic reticulum)
   Genes: PTGS2 or PTGS1

75. MAR01000, EC 1.13.11.34
   15(R)-HETE + O2 => (5S,6S)-epoxy-(15R)-hydroxy-ETE + H2O  (endoplasmic reticulum)
   Genes: ALOX5
   Evidence: PMID 11323741, 11323741, 9870464
   MetaNetX MNXR103597

76. MAR01004, EC 3.3.2.9, 3.3.2.10
   (5S,6S)-epoxy-(15R)-hydroxy-ETE + H2O <=> 15-epi-lipoxin A4  (endoplasmic reticulum)
   Genes: EPHX2 or EPHX1
   Evidence: PMID 11323741, 9870464, 11323741
   MetaNetX MNXR103586

77. MAR01008, EC 3.3.2.9, 3.3.2.10
   (5S,6S)-epoxy-(15R)-hydroxy-ETE + H2O <=> 15-epi-lipoxin B4  (endoplasmic reticulum)
   Genes: EPHX2 or EPHX1
   Evidence: PMID 11323741, 11323741, 9870464
   MetaNetX MNXR103588

78. MAR01010, EC 1.13.11.31
   14,15-DiHETE => 15(S)-HPETE  (cytosol)
   Genes: ALOX12
   Evidence: PMID 10224163
   KEGG R07043; MetaNetX MNXR103778 Closed in the default model.

79. MAR01013, EC 1.13.11.34
   14,15-DiHETE + 2 H+ + O2 => H2O + lipoxin B4  (cytosol)
   Genes: ALOX5
   Evidence: PMID 9870464, 11323741
   MetaNetX MNXR103782

80. MAR01014, EC 1.13.11.34
   14,15-DiHETE + 2 H+ + O2 => H2O + lipoxin B4  (nucleus)
   Genes: ALOX5
   Evidence: PMID 9870464, 11323741
   MetaNetX MNXR103782

81. MAR01029, EC 1.13.11.31
   arachidonate + O2 => 12(S)-HPETE  (cytosol)
   Genes: ALOX12
   KEGG R01596; MetaNetX MNXR107078 Closed in the default model.

82. MAR01037, EC 1.13.11.31
   12(S)-HPETE + 2 GSH => 12(S)-HETE + GSSG + H2O  (cytosol)
   Genes: ALOX12

83. MAR01040
   12(S)-HETE + NADP+ => 12-oxoETE + H+ + NADPH  (cytosol)

84. MAR01071, EC 1.14.13.30
   12(S)-HETE + H+ + NADPH + O2 => 12,20-diHETE + H2O + NADP+  (cytosol)
   Genes: CYP4F11 or CYP4F22 or CYP4F2 or CYP4F8 or CYP4F3
   Evidence: PMID 3040745
   MetaNetX MNXR103946

85. MAR01073, EC 1.13.11.31
   12(S)-HETE + 2 H+ + O2 => 11,12-dihydroxy-(5E,7E,9E,14Z)-eicosatetraenoate + H2O  (cytosol)
   Genes: ALOX12

86. MAR01074, EC 1.3.1.-
   12(S)-HETE + H+ + NADH <=> 12-hetre + NAD+  (cytosol)
   Genes: PTGR1 or HSD17B12 or TECRL

87. MAR01075, EC 1.13.11.34
   12(S)-HETE + 2 H+ + O2 => H2O + leukotriene B4  (cytosol)
   Genes: ALOX5
   Evidence: PMID 9837935, 2377602, 10224163
   MetaNetX MNXR103939

88. MAR01041, EC 5.4.4.-
   12(S)-HPETE <=> hepoxilin B3  (cytosol)
   KEGG R07040; MetaNetX MNXR110750

89. MAR01042
   H2O + hepoxilin B3 <=> trioxilin B3  (cytosol)
   KEGG R07037; MetaNetX MNXR110747

90. MAR01043, EC 1.11.1.9
   12(S)-HPETE <=> hepoxilin A3  (cytosol)
   Genes: GPX7 or PRDX6 or GPX8 or GPX4 or GPX2 or GPX6 or GPX3 or GPX5 or GPX1
   Evidence: PMID 9837935, 3942774, 2377602, 10224163
   KEGG R07039; MetaNetX MNXR103944, MNXR110749

91. MAR01050, EC 2.5.1.18
   GSH + hepoxilin A3 <=> hepoxilin A3-c  (cytosol)
   Genes: MGST1 or GSTO2 or GSTP1 or MGST2 or GSTT2 or GSTZ1 or GSTT2B or GSTM1 or GSTM5 or GSTM3 or MGST3 or PTGES or GSTO1 or HPGDS or GSTM4 or GSTA4 or GSTA3 or GSTA5 or GSTK1 or GSTM2 or GSTA1 or GSTA2
   Evidence: PMID 9755286
   MetaNetX MNXR103945

92. MAR01055, EC 3.3.2.9, 3.3.2.10
   H2O + hepoxilin A3 <=> trioxilin A3  (cytosol)
   Genes: EPHX2 or EPHX1
   Evidence: PMID 3942774
   MetaNetX MNXR103943

93. MAR01059, EC 1.14.13.30
   H+ + hepoxilin A3 + NADPH + O2 => 20-OH-hepoxilin A3 + H2O + NADP+  (cytosol)
   Genes: CYP4F11 or CYP4F22 or CYP4F2 or CYP4F8 or CYP4F3
   Evidence: PMID 9837935, 2377602, 10224163
   MetaNetX MNXR103942

94. MAR01030, EC 1.13.11.31
   arachidonate + O2 => 12(S)-HPETE  (extracellular)
   Genes: ALOX12
   KEGG R01596; MetaNetX MNXR107078 Closed in the default model.

95. MAR01045, EC 1.11.1.9
   12(S)-HPETE <=> hepoxilin A3  (extracellular)
   Genes: GPX7 or PRDX6 or GPX8 or GPX4 or GPX2 or GPX6 or GPX3 or GPX5 or GPX1
   Evidence: PMID 9837935, 3942774, 2377602, 10224163
   KEGG R07039; MetaNetX MNXR103944

96. MAR01033, EC 1.13.11.31
   arachidonate + O2 => 12(S)-HPETE  (endoplasmic reticulum)
   Genes: ALOX12
   KEGG R01596; MetaNetX MNXR107078

97. MAR01039, EC 1.13.11.31
   12(S)-HPETE + 2 GSH => 12(S)-HETE + GSSG + H2O  (endoplasmic reticulum)
   Genes: ALOX12

98. MAR01072, EC 1.14.13.30
   12(S)-HETE + H+ + NADPH + O2 => 12,20-diHETE + H2O + NADP+  (endoplasmic reticulum)
   Genes: CYP4F11 or CYP4F22 or CYP4F2 or CYP4F8 or CYP4F3
   Evidence: PMID 3040745
   MetaNetX MNXR103946

99. MAR01077, EC 1.13.11.34
   12(S)-HETE + 2 H+ + O2 => H2O + leukotriene B4  (endoplasmic reticulum)
   Genes: ALOX5
   Evidence: PMID 9837935, 2377602, 10224163
   MetaNetX MNXR103939

100. MAR01049, EC 1.11.1.9
   12(S)-HPETE <=> hepoxilin A3  (endoplasmic reticulum)
   Genes: GPX7 or PRDX6 or GPX8 or GPX4 or GPX2 or GPX6 or GPX3 or GPX5 or GPX1
   Evidence: PMID 9837935, 3942774, 2377602, 10224163
   KEGG R07039; MetaNetX MNXR103944

101. MAR01057, EC 3.3.2.9, 3.3.2.10
   H2O + hepoxilin A3 <=> trioxilin A3  (endoplasmic reticulum)
   Genes: EPHX2 or EPHX1
   Evidence: PMID 3942774
   MetaNetX MNXR103943

102. MAR01061, EC 1.14.13.30
   H+ + hepoxilin A3 + NADPH + O2 => 20-OH-hepoxilin A3 + H2O + NADP+  (endoplasmic reticulum)
   Genes: CYP4F11 or CYP4F22 or CYP4F2 or CYP4F8 or CYP4F3
   Evidence: PMID 9837935, 2377602, 10224163
   MetaNetX MNXR103942

103. MAR01062, EC 1.13.11.31
   arachidonate + O2 => 8(S)-HPETE  (cytosol)
   Genes: ALOX12
   KEGG R07053; MetaNetX MNXR110763

104. MAR01063, EC 1.13.11.31
   8(S)-HPETE + 2 GSH => 8(S)-HETE + GSSG + H2O  (cytosol)
   Genes: ALOX12

105. MAR01064, EC 1.13.11.31
   arachidonate + O2 => (11R)-HPETE  (cytosol)
   Genes: ALOX12
   KEGG R07047; MetaNetX MNXR110757

106. MAR03015, EC 3.1.2.2, 3.1.2.22
   arachidonyl-CoA + H2O => arachidonate + CoA + H+  (peroxisome)
   Genes: ACOT7 or ACOT2 or PPT1 or BAAT or ACOT4 or ACOT1 or ACOT6 or PPT2 or EGFL8
   Evidence: PMID 10092594, 6151837
   KEGG R08183; MetaNetX MNXR105320, MNXR99131 Closed in the default model.

107. MAR00987, EC 1.13.11.33
   arachidonate + O2 => 15(S)-HPETE  (peroxisome)
   Genes: ALOX15 or ALOX15B
   KEGG R01593

108. MAR01018, EC 1.13.11.34
   15(S)-HPETE + O2 => 5,6-epoxytetraene + H2O2  (peroxisome)
   Genes: ALOX5
   Evidence: PMID 9870464, 11323741
   MetaNetX MNXR103777

109. MAR01023, EC 3.3.2.9, 3.3.2.10
   5,6-epoxytetraene + H2O <=> lipoxin B4  (peroxisome)
   Genes: EPHX2 or EPHX1
   Evidence: PMID 11323741, 9870464
   KEGG R07032; MetaNetX MNXR103779, MNXR110744

110. MAR01028, EC 3.3.2.9, 3.3.2.10
   5,6-epoxytetraene + H2O <=> lipoxin A4  (peroxisome)
   Genes: EPHX2 or EPHX1
   Evidence: PMID 9870464, 11323741
   KEGG R07031; MetaNetX MNXR103780, MNXR110743

111. MAR00996, EC 1.14.99.1
   arachidonate + H+ + NADPH + O2 => 15(R)-HETE + H2O + NADP+  (peroxisome)
   Genes: PTGS2 or PTGS1

112. MAR00999, EC 1.13.11.34
   15(R)-HETE + O2 => (5S,6S)-epoxy-(15R)-hydroxy-ETE + H2O  (peroxisome)
   Genes: ALOX5
   Evidence: PMID 11323741, 11323741, 9870464
   MetaNetX MNXR103597

113. MAR01003, EC 3.3.2.9, 3.3.2.10
   (5S,6S)-epoxy-(15R)-hydroxy-ETE + H2O <=> 15-epi-lipoxin A4  (peroxisome)
   Genes: EPHX2 or EPHX1
   Evidence: PMID 11323741, 9870464, 11323741
   MetaNetX MNXR103586

114. MAR01007, EC 3.3.2.9, 3.3.2.10
   (5S,6S)-epoxy-(15R)-hydroxy-ETE + H2O <=> 15-epi-lipoxin B4  (peroxisome)
   Genes: EPHX2 or EPHX1
   Evidence: PMID 11323741, 11323741, 9870464
   MetaNetX MNXR103588

115. MAR01034, EC 1.13.11.31
   arachidonate + O2 => 12(S)-HPETE  (peroxisome)
   Genes: ALOX12
   KEGG R01596; MetaNetX MNXR107078

116. MAR01048, EC 1.11.1.9
   12(S)-HPETE <=> hepoxilin A3  (peroxisome)
   Genes: GPX7 or PRDX6 or GPX8 or GPX4 or GPX2 or GPX6 or GPX3 or GPX5 or GPX1
   Evidence: PMID 9837935, 3942774, 2377602, 10224163
   KEGG R07039; MetaNetX MNXR103944

117. MAR01054, EC 2.5.1.18
   GSH + hepoxilin A3 <=> hepoxilin A3-c  (peroxisome)
   Genes: MGST1 or GSTO2 or GSTP1 or MGST2 or GSTT2 or GSTZ1 or GSTT2B or GSTM1 or GSTM5 or GSTM3 or MGST3 or PTGES or GSTO1 or HPGDS or GSTM4 or GSTA4 or GSTA3 or GSTA5 or GSTK1 or GSTM2 or GSTA1 or GSTA2
   Evidence: PMID 9755286
   MetaNetX MNXR103945

118. MAR01058, EC 3.3.2.9, 3.3.2.10
   H2O + hepoxilin A3 <=> trioxilin A3  (peroxisome)
   Genes: EPHX2 or EPHX1
   Evidence: PMID 3942774
   MetaNetX MNXR103943

Genes: CYP3A43, CYP2D6, CYP3A5, CYP2C18, CYP2E1, CYP2J2, CYP19A1, CYP1B1, CYP2C9, CYP2C8, CYP1A1, CYP1A2, CYP4B1, CYP2U1, CYP3A4, CYP3A7, CYP2C19, CYP2S1, CYP4F11, CYP4Z1, CYP4F12, CYP4X1, CYP4F8, CYP2B6, CYP2F1, CYP2A13, CYP2A7, CYP2A6, CYP3A7-CYP3A51P, CYP4A22, CYP4A11, EPHX2, EPHX1, ALOX5, GPX7, PRDX6, GPX8, GPX4, GPX2, GPX6, GPX3, GPX5, GPX1, ALOX12, CYP4F22, CYP4F2, CYP4F3, DHRS4, CBR1, CBR3, ALOX15, ALOX15B, PTGS2, PTGS1, MGST1, GSTO2, GSTP1, MGST2, GSTT2, GSTZ1, GSTT2B, GSTM1, GSTM5, GSTM3, MGST3, PTGES, GSTO1, HPGDS, GSTM4, GSTA4, GSTA3, GSTA5, GSTK1, GSTM2, GSTA1, GSTA2, ACAA1, HSD17B10, HADHA, ACOX3, ACOT7, ACOT8, ACOT2, ECHS1, SLC27A1, HSD17B4, BAAT, HADHB, HADH, SLC27A2, SLC27A3, AASDH, ACOX1, ACSF2, SLC27A4, ACAA2, ACSF3, ACOT4, ACOT1, AMACR, PTGR1, HSD17B12, TECRL, PPT1, ACOT6, PPT2, EGFL8